Thiamine metabolism in Corynebacterium glucuronolyticum ATCC 51867
Subsystem of AGORA 1.03 Corynebacterium glucuronolyticum ATCC 51867, a genome-scale metabolic model of Corynebacterium glucuronolyticum ATCC 51867. It holds 8 reactions and 9 genes.

reaction | equation | compartment | EC | gene rule | PMID
AMPMS2: 4-amino-2-methyl-5-phosphomethylpyrimidine synthetase | 5-amino-1-(5-phospho-D-ribosyl)imidazole + Water + Nicotinamide adenine dinucleotide => 4-Amino-2-methyl-5-phosphomethylpyrimidine + 2 Formate + 3 proton + Nicotinamide adenine dinucleotide - reduced | cytosol | - | - | -
PMPK: phosphomethylpyrimidine kinase | 4-Amino-2-methyl-5-phosphomethylpyrimidine + ATP => 2-Methyl-4-amino-5-hydroxymethylpyrimidine diphosphate + ADP | cytosol | 2.7.4.7 | 548477.4.peg.1796 | -
TMPPP: thiamine-phosphate diphosphorylase | 2-Methyl-4-amino-5-hydroxymethylpyrimidine diphosphate + 4-Methyl-5-(2-phosphoethyl)-thiazole + proton => Diphosphate + Thiamin monophosphate | cytosol | 2.5.1.3 | 548477.4.peg.1797 or 548477.4.peg.1800 | -
TMPK: thiamine-phosphate kinase | ATP + Thiamin monophosphate => ADP + Thiamine diphosphate | cytosol | 2.7.4.16 | g.2213.peg.1451 | -
THZPSN: thiazole phosphate synthesis | ATP + L-cysteine + 1-deoxy-D-xylulose 5-phosphate + L-tyrosine => 4-Hydroxy-benzyl alcohol + 4-Methyl-5-(2-phosphoethyl)-thiazole + L-alanine + AMP + carbon dioxide + Water + proton + Diphosphate | cytosol | - | g.2213.peg.378 and unknown gene and g.2213.peg.1083 and unknown genes | -
TMN: thiaminase | Water + Thiamin => 4-Amino-5-hydroxymethyl-2-methylpyrimidine + 4-Methyl-5-(2-hydroxyethyl)-thiazole + proton | cytosol | 3.5.99.2 | g.2213.peg.1081 | -
HMPK1: hydroxymethylpyrimidine kinase (ATP) | 4-Amino-5-hydroxymethyl-2-methylpyrimidine + ATP => 4-Amino-2-methyl-5-phosphomethylpyrimidine + ADP + proton | cytosol | 2.7.1.49 | 548477.4.peg.1796 | -
HETZK: hydroxyethylthiazole kinase | 4-Methyl-5-(2-hydroxyethyl)-thiazole + ATP => 4-Methyl-5-(2-phosphoethyl)-thiazole + ADP + proton | cytosol | 2.7.1.50 | g.2213.peg.742 or g.2213.peg.621 | -

Genes: g.2213.peg.742, g.2213.peg.621, 548477.4.peg.1796, g.2213.peg.378, g.2213.peg.1083, g.2213.peg.1081, g.2213.peg.1451, 548477.4.peg.1797, 548477.4.peg.1800